bin2.fa_assembly.RAST.mdl (vicru93/Community-scale-metabolic-modelling-in-AD): Purine metabolism
Organism: an organism or community that the file does not name
50 reactions and 60 genes.
The model file names no subsystems; reactions are grouped by the subsystem or pathway that their identifiers have in BiGG, VMH, KEGG or MetaCyc, so a group may be only a fragment of its pathway.

1. XTP pyrophosphohydrolase (rxn01962_c0), EC 3.6.1.-, 3.6.1.19, 3.6.1.66
   H2O + XTP => PPi + 2 H+ + XMP  (cytosol)
   Genes: bin2.fa_assembly.RAST.CDS.2318

2. Xanthosine-5'-phosphate:L-glutamine amido-ligase (AMP-forming) (rxn00917_c0), EC 6.3.5.2
   H2O + ATP + L-Glutamine + XMP => PPi + AMP + L-Glutamate + 3 H+ + GMP  (cytosol)
   Genes: bin2.fa_assembly.RAST.CDS.316 or (bin2.fa_assembly.RAST.CDS.2482 and bin2.fa_assembly.RAST.CDS.2482_mRNA and bin2.fa_assembly.RAST.CDS.316)

3. Guanosine 5'-monophosphate phosphohydrolase (rxn00913_c0), EC 3.1.3.5
   H2O + GMP => Phosphate + Guanosine  (cytosol)
   Genes: bin2.fa_assembly.RAST.CDS.2168_mRNA and bin2.fa_assembly.RAST.CDS.2167_mRNA and bin2.fa_assembly.RAST.CDS.2168 and bin2.fa_assembly.RAST.CDS.2167

4. guanosine:phosphate alpha-D-ribosyltransferase (rxn01548_c0), EC 2.4.2.15, 2.4.2.1
   Phosphate + Guanosine <=> Guanine + Ribose 1-phosphate  (cytosol)
   Genes: bin2.fa_assembly.RAST.CDS.2490 and bin2.fa_assembly.RAST.CDS.2490_mRNA

5. GMP:diphosphate 5-phospho-alpha-D-ribosyltransferase (rxn00915_c0), EC 2.4.2.8, 2.4.2.7, 2.4.2.22
   PRPP + Guanine => PPi + H+ + GMP  (cytosol)
   Genes: bin2.fa_assembly.RAST.CDS.1395_mRNA and bin2.fa_assembly.RAST.CDS.1425_mRNA and bin2.fa_assembly.RAST.CDS.1425 and bin2.fa_assembly.RAST.CDS.1395

6. ATP:GMP phosphotransferase (rxn00239_c0), EC 2.7.4.8
   ATP + H+ + GMP <=> ADP + GDP  (cytosol)
   Genes: bin2.fa_assembly.RAST.CDS.1625 and bin2.fa_assembly.RAST.CDS.1625_mRNA

7. Deoxyguanosine:orthophosphate ribosyltransferase (rxn01446_c0), EC 2.4.2.1, 2.4.2.4
   Phosphate + Deoxyguanosine <=> Guanine + deoxyribose-1-phosphate  (cytosol)
   Genes: bin2.fa_assembly.RAST.CDS.2490 and bin2.fa_assembly.RAST.CDS.2490_mRNA

8. Deoxyadenosine:orthophosphate ribosyltransferase (rxn01859_c0), EC 2.4.2.1
   Phosphate + Deoxyadenosine <=> Adenine + deoxyribose-1-phosphate  (cytosol)
   Genes: bin2.fa_assembly.RAST.CDS.2490 and bin2.fa_assembly.RAST.CDS.2490_mRNA

9. Adenosine:phosphate alpha-D-ribosyltransferase (rxn01138_c0), EC 2.4.2.1
   Phosphate + Adenosine <=> Adenine + Ribose 1-phosphate  (cytosol)
   Genes: bin2.fa_assembly.RAST.CDS.2490 and bin2.fa_assembly.RAST.CDS.2490_mRNA

10. inosine:phosphate alpha-D-ribosyltransferase (rxn01358_c0), EC 2.4.2.15, 2.4.2.1
   Phosphate + Inosine <=> HYXN + Ribose 1-phosphate  (cytosol)
   Genes: bin2.fa_assembly.RAST.CDS.2490 and bin2.fa_assembly.RAST.CDS.2490_mRNA

11. IMP:diphosphate phospho-D-ribosyltransferase (rxn00836_c0), EC 2.4.2.8
   PRPP + HYXN => PPi + H+ + IMP  (cytosol)
   Genes: bin2.fa_assembly.RAST.CDS.1395_mRNA and bin2.fa_assembly.RAST.CDS.1425_mRNA and bin2.fa_assembly.RAST.CDS.1425 and bin2.fa_assembly.RAST.CDS.1395

12. IMP:L-aspartate ligase (GDP-forming) (rxn00838_c0), EC 6.3.4.4
   GTP + L-Aspartate + IMP => Phosphate + GDP + 2 H+ + Adenylosuccinate  (cytosol)
   Genes: bin2.fa_assembly.RAST.CDS.2006 and bin2.fa_assembly.RAST.CDS.2006_mRNA

13. N6-(1,2-dicarboxyethyl)AMP AMP-lyase (fumarate-forming) (rxn00800_c0), EC 4.3.2.2
   Adenylosuccinate <=> AMP + Fumarate  (cytosol)
   Genes: bin2.fa_assembly.RAST.CDS.2009 or bin2.fa_assembly.RAST.CDS.2009

14. 1-(5'-Phosphoribosyl)-5-amino-4-(N-succinocarboxamide)-imidazole AMP-lyase (rxn03136_c0), EC 4.3.2.2
   SAICAR <=> H+ + Fumarate + AICAR  (cytosol)
   Genes: bin2.fa_assembly.RAST.CDS.2009

15. 10-Formyltetrahydrofolate:5'-phosphoribosyl-5-amino-4-imidazolecarboxamide formyltransferase (rxn03137_c0), EC 2.1.2.3
   10-Formyltetrahydrofolate + AICAR <=> Tetrahydrofolate + FAICAR  (cytosol)
   Genes: bin2.fa_assembly.RAST.CDS.645

16. 10-Formyltetrahydrofolate:5'-phosphoribosylglycinamide formyltransferase (rxn03004_c0), EC 2.1.2.2
   10-Formyltetrahydrofolate + GAR <=> H+ + Tetrahydrofolate + N-Formyl-GAR  (cytosol)
   Genes: bin2.fa_assembly.RAST.CDS.646 and bin2.fa_assembly.RAST.CDS.646_mRNA

17. 5'-Phosphoribosylformylglycinamide:L-glutamine amido-ligase (ADP-forming) (rxn03084_c0), EC 6.3.5.3
   H2O + ATP + L-Glutamine + N-Formyl-GAR => ADP + Phosphate + L-Glutamate + H+ + 5'-Phosphoribosylformylglycinamidine  (cytosol)
   Genes: bin2.fa_assembly.RAST.CDS.2011 and bin2.fa_assembly.RAST.CDS.1031 and bin2.fa_assembly.RAST.CDS.2014 and bin2.fa_assembly.RAST.CDS.2014_mRNA and bin2.fa_assembly.RAST.CDS.1031_mRNA and bin2.fa_assembly.RAST.CDS.2012 and bin2.fa_assembly.RAST.CDS.2012_mRNA and bin2.fa_assembly.RAST.CDS.2011_mRNA

18. 2-(Formamido)-N1-(5-phosphoribosyl)acetamidine cyclo-ligase (ADP-forming) (rxn02937_c0), EC 6.3.3.1
   ATP + 5'-Phosphoribosylformylglycinamidine => ADP + Phosphate + H+ + AIR  (cytosol)
   Genes: bin2.fa_assembly.RAST.CDS.647_mRNA and bin2.fa_assembly.RAST.CDS.647

19. IMP 1,2-hydrolase (decyclizing) (rxn00832_c0), EC 3.5.4.10, 2.1.2.3
   H2O + IMP <=> FAICAR  (cytosol)
   Genes: bin2.fa_assembly.RAST.CDS.645

20. Inosine 5'-monophosphate phosphohydrolase (rxn00831_c0), EC 3.1.3.5, 3.1.3.99
   H2O + IMP => Phosphate + Inosine  (cytosol)
   Genes: bin2.fa_assembly.RAST.CDS.2168_mRNA and bin2.fa_assembly.RAST.CDS.2167_mRNA and bin2.fa_assembly.RAST.CDS.2168 and bin2.fa_assembly.RAST.CDS.2167

21. IMP:NAD+ oxidoreductase (rxn00834_c0), EC 1.1.1.205
   H2O + NAD + IMP <=> NADH + H+ + XMP  (cytosol)
   Genes: bin2.fa_assembly.RAST.CDS.1418 and bin2.fa_assembly.RAST.CDS.1354_mRNA and bin2.fa_assembly.RAST.CDS.1354

22. Xanthosine 5'-phosphate phosphohydrolase (rxn01961_c0), EC 3.1.3.5
   H2O + XMP => Phosphate + Xanthosine  (cytosol)
   Genes: bin2.fa_assembly.RAST.CDS.2168_mRNA and bin2.fa_assembly.RAST.CDS.2167_mRNA and bin2.fa_assembly.RAST.CDS.2168 and bin2.fa_assembly.RAST.CDS.2167

23. Xanthosine:orthophosphate ribosyltransferase (rxn01649_c0), EC 2.4.2.-, 2.4.2.1
   Phosphate + Xanthosine <=> XAN + Ribose 1-phosphate  (cytosol)
   Genes: bin2.fa_assembly.RAST.CDS.2490 and bin2.fa_assembly.RAST.CDS.2490_mRNA

24. hypoxanthine:NAD+ oxidoreductase (rxn01297_c0), EC 1.17.1.4
   H2O + NAD + HYXN <=> NADH + H+ + XAN  (cytosol)
   Genes: bin2.fa_assembly.RAST.CDS.1575 and bin2.fa_assembly.RAST.CDS.1575_mRNA and bin2.fa_assembly.RAST.CDS.2382 and bin2.fa_assembly.RAST.CDS.2115

25. xanthine:NAD+ oxidoreductase (rxn01522_c0), EC 1.17.1.4, 1.1.1.204
   H2O + NAD + XAN => NADH + H+ + Urate  (cytosol)
   Genes: bin2.fa_assembly.RAST.CDS.1575 and bin2.fa_assembly.RAST.CDS.1575_mRNA and bin2.fa_assembly.RAST.CDS.2382 and bin2.fa_assembly.RAST.CDS.2115

26. Deoxyinosine:orthophosphate ribosyltransferase (rxn01985_c0), EC 2.4.2.1, 2.4.2.4
   Phosphate + Deoxyinosine <=> HYXN + deoxyribose-1-phosphate  (cytosol)
   Genes: bin2.fa_assembly.RAST.CDS.2490 and bin2.fa_assembly.RAST.CDS.2490_mRNA

27. Inosine 5'-triphosphate pyrophosphohydrolase (rxn00514_c0), EC 3.6.1.19, 3.6.1.8, 3.6.1.-
   H2O + ITP => PPi + 2 H+ + IMP  (cytosol)
   Genes: bin2.fa_assembly.RAST.CDS.2318

28. ATP:AMP phosphotransferase (rxn00097_c0), EC 2.7.4.3
   ATP + AMP + H+ <=> 2 ADP  (cytosol)
   Genes: bin2.fa_assembly.RAST.CDS.570 and bin2.fa_assembly.RAST.CDS.971_mRNA and bin2.fa_assembly.RAST.CDS.570_mRNA and bin2.fa_assembly.RAST.CDS.971

29. dGTP:pyruvate 2-O-phosphotransferase (rxn01354_c0), EC 2.7.1.40
   Pyruvate + dGTP <=> Phosphoenolpyruvate + H+ + dGDP  (cytosol)
   Genes: bin2.fa_assembly.RAST.CDS.876 and bin2.fa_assembly.RAST.CDS.876_mRNA

30. dATP:pyruvate 2-O-phosphotransferase (rxn00840_c0), EC 2.7.1.40
   Pyruvate + dATP <=> Phosphoenolpyruvate + H+ + dADP  (cytosol)
   Genes: bin2.fa_assembly.RAST.CDS.876 and bin2.fa_assembly.RAST.CDS.876_mRNA

31. ATP:dAMP phosphotransferase (rxn01127_c0), EC 2.7.4.11, 2.7.4.3
   ATP + H+ + dAMP <=> ADP + dADP  (cytosol)
   Genes: bin2.fa_assembly.RAST.CDS.570 and bin2.fa_assembly.RAST.CDS.971_mRNA and bin2.fa_assembly.RAST.CDS.570_mRNA and bin2.fa_assembly.RAST.CDS.971

32. ATP:(d)GMP phosphotransferase (rxn01509_c0), EC 2.7.4.12, 2.7.4.8
   ATP + H+ + dGMP <=> ADP + dGDP  (cytosol)
   Genes: bin2.fa_assembly.RAST.CDS.1625 and bin2.fa_assembly.RAST.CDS.1625_mRNA

33. 5-phosphoribosylamine:diphosphate phospho-alpha-D-ribosyltransferase (glutamate-amidating) (rxn00790_c0), EC 2.4.2.14
   H2O + L-Glutamine + PRPP => PPi + L-Glutamate + H+ + 5-Phosphoribosylamine  (cytosol)
   Genes: bin2.fa_assembly.RAST.CDS.1030_mRNA and bin2.fa_assembly.RAST.CDS.1030

34. 5-Phospho-D-ribosylamine:glycine ligase (ADP-forming) (rxn02895_c0), EC 6.3.4.13
   ATP + Glycine + 5-Phosphoribosylamine => ADP + Phosphate + H+ + GAR  (cytosol)
   Genes: bin2.fa_assembly.RAST.CDS.2007_mRNA and bin2.fa_assembly.RAST.CDS.2007

35. 5-carboxyamino-1-(5-phospho-D-ribosyl)imidazole carboxymutase (rxn05115_c0), EC 5.4.99.18
   5-phosphoribosyl-5-carboxyaminoimidazole <=> 5'-Phosphoribosyl-4-carboxy-5-aminoimidazole  (cytosol)
   Genes: bin2.fa_assembly.RAST.CDS.2201 and bin2.fa_assembly.RAST.CDS.2008_mRNA and bin2.fa_assembly.RAST.CDS.2201_mRNA and bin2.fa_assembly.RAST.CDS.2008

36. ADPribose ribophosphohydrolase (rxn00775_c0), EC 3.6.1.13, 3.6.1.53, 3.6.1.21, 3.6.1.-
   H2O + ADPribose => AMP + 2 H+ + ribose-5-phosphate  (cytosol)
   Genes: bin2.fa_assembly.RAST.CDS.124 and bin2.fa_assembly.RAST.CDS.124_mRNA

37. GTP:pyruvate 2-O-phosphotransferase (rxn00304_c0), EC 2.7.1.40
   Pyruvate + GTP => GDP + Phosphoenolpyruvate + H+  (cytosol)
   Genes: bin2.fa_assembly.RAST.CDS.876 and bin2.fa_assembly.RAST.CDS.876_mRNA

38. 2'-Deoxyguanosine 5'-triphosphate diphosphohydrolase (rxn01351_c0), EC 3.6.1.19, 3.6.1.-
   H2O + dGTP => PPi + 2 H+ + dGMP  (cytosol)
   Genes: bin2.fa_assembly.RAST.CDS.1789 and bin2.fa_assembly.RAST.CDS.1789_mRNA

39. 2'-Deoxyguanosine 5'-monophosphate phosphohydrolase (rxn01445_c0), EC 3.1.3.5
   H2O + dGMP => Phosphate + Deoxyguanosine  (cytosol)
   Genes: bin2.fa_assembly.RAST.CDS.2168_mRNA and bin2.fa_assembly.RAST.CDS.2167_mRNA and bin2.fa_assembly.RAST.CDS.2168 and bin2.fa_assembly.RAST.CDS.2167

40. 2'-Deoxyadenosine 5'-monophosphate phosphohydrolase (rxn01507_c0), EC 3.1.3.5
   H2O + dAMP => Phosphate + Deoxyadenosine  (cytosol)
   Genes: bin2.fa_assembly.RAST.CDS.2168_mRNA and bin2.fa_assembly.RAST.CDS.2167_mRNA and bin2.fa_assembly.RAST.CDS.2168 and bin2.fa_assembly.RAST.CDS.2167

41. GTP diphosphohydrolase (diphosphate-forming) (rxn00301_c0), EC 3.6.1.19, 3.6.1.8
   H2O + GTP => PPi + 2 H+ + GMP  (cytosol)
   Genes: bin2.fa_assembly.RAST.CDS.1789 and bin2.fa_assembly.RAST.CDS.1789_mRNA

42. 2'-Deoxyguanosine 5'-diphosphate:oxidized-thioredoxin 2'-oxidoreductase (rxn05233_c0), EC 1.17.4.1
   GDP + trdrd => H2O + dGDP + trdox  (cytosol)
   Genes: bin2.fa_assembly.RAST.CDS.1375

43. ATP:carbamate phosphotransferase (rxn00114_c0), EC 2.7.2.2
   ATP + CO2 + NH3 <=> ADP + 2 H+ + Carbamoylphosphate  (cytosol)
   Genes: bin2.fa_assembly.RAST.CDS.2302_mRNA and bin2.fa_assembly.RAST.CDS.2302

44. ATP diphosphohydrolase (diphosphate-forming) (rxn00063_c0), EC 3.6.1.8
   H2O + ATP => PPi + AMP + 2 H+  (cytosol)
   Genes: bin2.fa_assembly.RAST.CDS.1789 and bin2.fa_assembly.RAST.CDS.1789_mRNA

45. 2'-Deoxyinosine-5'-triphosphate pyrophosphohydrolase (rxn02518_c0), EC 3.6.1.19, 3.6.1.-
   H2O + dITP => PPi + 2 H+ + dIMP  (cytosol)
   Genes: bin2.fa_assembly.RAST.CDS.2318

46. rxn04457 (rxn04457_c0)
   5-Hydroxy-2-oxo-4-ureido-2,5-dihydro-1H-imidazole-5-carboxylate => CO2 + (R)-Allantoin  (cytosol)

47. ATP hydrolysis (rxn00062_c0), EC 3.6.3.28, 3.6.3.30, 3.6.3.17, 3.6.3.55, 3.6.3.34, 3.6.4.3, 3.6.3.47, 3.6.4.2, 3.6.4.12, 3.6.3.6, 3.6.3.18, 3.6.3.38, 3.6.4.9, 3.6.3.32, 3.6.3.12, 3.6.3.46, 3.6.3.52, 3.6.3.21, 3.6.1.3, 3.6.3.7, 3.6.3.5, 3.6.3.23, 3.6.3.37, 3.6.3.15, 3.6.3.36, 3.6.3.1, 3.6.3.3, 3.6.3.2, 3.6.3.41, 3.6.3.33, 3.6.4.5, 3.6.4.6, 3.6.4.8, 3.6.3.22, 3.6.3.14, 3.6.4.4, 3.6.3.40, 3.6.3.8, 3.6.3.24, 3.6.3.42, 3.6.3.20, 3.6.4.10, 3.6.1.15, 3.6.3.27, 3.6.3.44, 3.6.3.26, 3.6.3.50, 3.6.3.39, 3.6.3.51, 3.6.3.54, 3.6.1.8, 3.6.3.35, 3.6.4.13, 3.6.4.7, 3.6.3.53, 3.6.3.49, 3.6.3.4, 3.6.3.31, 3.6.1.5, 3.6.3.11, 3.6.3.25, 3.6.4.11, 3.6.3.19, 3.6.3.43, 3.6.3.16, 3.6.4.1, 3.6.3.9, 3.6.3.10, 3.6.3.29, 3.6.3.48
   ATP + H2O => ADP + Phosphate + H+  (cytosol)

48. ATP:GDP phosphotransferase (rxn00237_c0), EC 2.7.4.6
   ATP + GDP => ADP + GTP  (cytosol)

49. ATP:adenosine 5'-phosphotransferase (rxn00134_c0), EC 2.7.1.74, 2.7.1.20
   ATP + Adenosine => ADP + AMP + H+  (cytosol)

50. 2'-Deoxyadenosine 5'-triphosphate:oxydized-thioredoxin 2'-oxidoreductase (rxn05232_c0), EC 1.17.4.2
   ATP + trdrd => H2O + dATP + trdox  (cytosol)